Recon3D (draeger-lab/ModelPolisher): Pyrimidine synthesis
Organism: Homo sapiens
21 reactions and 21 genes.

1. Dihydoorotic Acid Dehydrogenase (Quinone 10) (DHORD9), EC 1.3.3.1
   Ubiquinone-10 [mitochondrion] + (S)-Dihydroorotate [cytosol] → Ubiquinol-10 [mitochondrion] + Orotate [cytosol]
   Genes: DHODH
   Evidence: PMID 10727948, 9693067
   Note: _06-15-05 - EC 1.3.3.1 IT based on Bader et al, 1998, Prot. Expr. Purif,., 13,414-422  (I guess it is ubiquinone but i am not sure ) (needs FMN as cofactor) v(enzyme is located in inner-membrane of mitochondria, reaction take place in cytosol (Fig. 8 Rawls et al PMID: 10727948 )

2. Orotate Phosphoribosyltransferase (ORPT), EC 2.4.2.10
   Diphosphate + Orotidine 5'-Phosphate ⇌ Orotate + 5-Phospho-Alpha-D-Ribose 1-Diphosphate  (cytosol)
   Genes: UMPS
   Evidence: PMID 3279416, 6574608, 6893554, 9042911

3. Uracil Phosphoribosyltransferase (HMR_4343), EC 2.4.2.9
   Uracil + 5-Phospho-Alpha-D-Ribose 1-Diphosphate → Diphosphate + Uridine-5'-Monophosphate  (cytosol)
   Genes: UPRT

4. Uridine Kinase (ATP:Uridine) (URIK1), EC 2.7.1.48
   ATP + Uridine → H+ + ADP + Uridine-5'-Monophosphate  (cytosol)
   Genes: UCK2 or UCK1 or UCKL1
   Evidence: PMID 11306702, 12199906, 8812458

5. DTMP Kinase (RE0452M), EC 2.7.4.9
   Deoxyadenosine Triphosphate + Deoxythymidine-5'-Phosphate ⇌ Deoxyadenosine Diphosphate + Deoxythymidine-5'-Diphosphate  (mitochondrion)
   Evidence: PMID 8024690

6. Nucleoside-Diphosphate Kinase (RE0453M), EC 2.7.4.6
   Deoxyadenosine Triphosphate + Deoxythymidine-5'-Diphosphate ⇌ Deoxyadenosine Diphosphate + Deoxythymidine-5'-Triphosphate  (mitochondrion)
   Genes: NME4
   Evidence: PMID 3026468

7. Nucleoside-Diphosphate Kinase (RE0453C), EC 2.7.4.6
   Deoxyadenosine Triphosphate + Deoxythymidine-5'-Diphosphate ⇌ Deoxyadenosine Diphosphate + Deoxythymidine-5'-Triphosphate  (cytosol)
   Evidence: PMID 3026468

8. Pyruvate Kinase (RE2954C), EC 2.7.1.40
   H+ + Phosphoenolpyruvate + Deoxythymidine-5'-Diphosphate ⇌ Pyruvate + Deoxythymidine-5'-Triphosphate  (cytosol)
   Genes: PKM
   Evidence: PMID 10585400, 8967971

9. Nucleoside-Diphosphate Kinase (RE0453N), EC 2.7.4.6
   Deoxyadenosine Triphosphate + Deoxythymidine-5'-Diphosphate ⇌ Deoxyadenosine Diphosphate + Deoxythymidine-5'-Triphosphate  (nucleus)
   Genes: NME1 or NME2
   Evidence: PMID 3026468

10. Ribonucleoside-Diphosphate Reductase (RE0456N), EC 1.17.4.1
   Uridine-5'-TrIphosphate + Reduced Thioredoxin ⇌ H2O + Deoxyuridine-5'-Triphosphate + Oxidized Thioredoxin  (nucleus)
   Genes: RRM2B
   Evidence: PMID 6997299, 8483833

11. Thymidine Kinase (RE1530C), EC 2.7.1.21
   Deoxyguanosine-5'-Triphosphate + Deoxyuridine ⇌ H+ + Deoxyguanosine-5'-Diphosphate + Deoxyuridine-5'-Monophosphate  (cytosol)
   Evidence: PMID 11812127

12. Thymidine Kinase (RE1530M), EC 2.7.1.21
   Deoxyguanosine-5'-Triphosphate + Deoxyuridine ⇌ H+ + Deoxyguanosine-5'-Diphosphate + Deoxyuridine-5'-Monophosphate  (mitochondrion)
   Genes: TK2
   Evidence: PMID 11812127

13. DTMP Kinase in Mitochondria (DTMPKm), EC 2.7.4.12, 2.7.4.13, 2.7.4.9
   ATP + Deoxythymidine-5'-Phosphate → ADP + Deoxythymidine-5'-Diphosphate  (mitochondrion)
   Genes: DTYMK
   Evidence: PMID 17403938

14. Urik3 (URIK3), EC 2.7.1.48
   Iinosine-5'-Triphosphate + Uridine → H+ + Inosine-5'-Diphosphate + Uridine-5'-Monophosphate  (cytosol)
   Evidence: PMID 22041191
   Note: taken from adipocyte model

15. Carbamoyl-Phosphate Synthase (Glutamine-Hydrolysing) (CBPS), EC 6.3.5.5
   H2O + 2 ATP + Bicarbonate + L-Glutamine → 2 H+ + 2 ADP + Orthophosphate + L-Glutamate + Carbamoyl Phosphate  (cytosol)
   Genes: CAD

16. Aspartate Carbamoyltransferase (Reversible) (ASPCTr), EC 2.1.3.2
   L-Aspartate + Carbamoyl Phosphate ⇌ H+ + Orthophosphate + N-Carbamoyl-L-Aspartate  (cytosol)
   Genes: CAD
   Evidence: PMID 2565865, 8619816

17. Dihydroorotase (DHORTS), EC 3.5.2.3
   H2O + (S)-Dihydroorotate ⇌ H+ + N-Carbamoyl-L-Aspartate  (cytosol)
   Genes: CAD
   Evidence: PMID 2565865, 8619816

18. CTP Synthase (Glutamine) (CTPS2), EC 6.3.4.2
   H2O + ATP + L-Glutamine + Uridine-5'-TrIphosphate → 2 H+ + ADP + Orthophosphate + L-Glutamate + Cytidine-5'-Triphosphate  (cytosol)
   Genes: CTPS1 or CTPS2

19. Orotidine-5'-Phosphate Decarboxylase (OMPDC), EC 4.1.1.23
   H+ + Orotidine 5'-Phosphate → CO2 + Uridine-5'-Monophosphate  (cytosol)
   Genes: UMPS
   Evidence: PMID 3279416, 6574608, 6893554, 9042911

20. HMR_4182, EC 2.7.1.-
   GTP + Cytidine → H+ + GDP + Cytidine 5'-Monophosphate  (cytosol)
   Genes: FAM20B or FN3KRP or NOL9 or FN3K or FGGY

21. DCTP Deaminase (HMR_4672), EC 3.5.4.13
   H2O + H+ + Deoxycytidine-5'-Triphosphate → Ammonium + Deoxyuridine-5'-Triphosphate  (cytosol)